AGORA 1.03 Prevotella ruminicola 23: Glycerophospholipid metabolism
Organism: Prevotella ruminicola 23
91 reactions and 12 genes.

1. 1-tetradecanoyl-sn-glycerol 3-phosphate O-acyltransferase (n-C12:0), EC 2.3.1.51
   1-acyl-sn-glycerol 3-phosphate(2-) + Dodecanoyl-ACP (n-C12:0ACP) -> acyl carrier protein + 1,2-didodecanoyl-sn-glycerol 3-phosphate  (cytosol)
   Genes: g.559.peg.686

2. 2-methylbutanoyl-CoA[acyl-carrier-protein] transferase
   2-methylbutanoyl-CoA(4-) + acyl carrier protein <-> 2-methylbutanoyl-ACP,2-methylbutyryl-ACP + Coenzyme A  (cytosol)
   Genes: g.559.peg.2206

3. 14-methyl-hexa-decanoyl-ACP[acyl-carrier-protein] transferase
   14-methyl-hexa-decanoyl-ACP + Coenzyme A <-> acyl carrier protein + fa12coa,Anteiso-C17:0 CoA Anteisoheptadecanoyl-CoA  (cytosol)
   Genes: g.559.peg.2206

4. 12-methyl-tetra-decanoyl-ACP[acyl-carrier-protein] transferase
   12-methyl-tetra-decanoyl-ACP + Coenzyme A <-> acyl carrier protein + fa4coa,Anteiso-C15:0 CoA Anteisopentadecanoyl-CoA  (cytosol)
   Genes: g.559.peg.2206

5. 2-methylpropionyl-CoA[acyl-carrier-protein] transferase
   acyl carrier protein + isobutyryl-CoA(4-) <-> 2-methylpropionyl-ACP,isobutyryl-ACP + Coenzyme A  (cytosol)
   Genes: g.559.peg.2206

6. 14-methyl-pentadecanoyl-ACP[acyl-carrier-protein] transferase
   14-methyl-pentadecanoyl-ACP + Coenzyme A <-> acyl carrier protein + fa6coa,Iso-C16:0 CoA Isohexadecanoyl-CoA  (cytosol)
   Genes: g.559.peg.2206

7. 15-methyl-hexa-decanoyl-ACP[acyl-carrier-protein] transferase
   15-methyl-hexa-decanoyl-ACP + Coenzyme A <-> acyl carrier protein + fa11coa, Iso-C17:0 CoA Isoheptadecanoyl-CoA  (cytosol)
   Genes: g.559.peg.2206

8. 13-methyl-tetra-decanoyl-ACP[acyl-carrier-protein] transferase
   13-methyl-tetra-decanoyl-ACP + Coenzyme A <-> acyl carrier protein + fa3coa,Iso-C15:0 CoA Isopentadecanoyl-CoA  (cytosol)
   Genes: g.559.peg.2206

9. 12-methyl-tridecanoyl-ACP[acyl-carrier-protein] transferase
   12-methyl-tridecanoyl-ACP + Coenzyme A <-> acyl carrier protein + fa1coa,Iso-C14:0 CoA Isotetradecanoyl-CoA  (cytosol)
   Genes: g.559.peg.2206

10. 3-methylbutanoyl-CoA[acyl-carrier-protein] transferase
   acyl carrier protein + Isovaleryl-CoA <-> 3-methylbutanoyl-ACP,isovaleryl-ACP + Coenzyme A  (cytosol)
   Genes: g.559.peg.2206

11. hexadecanoyl-ACP[acyl-carrier-protein] transferase
   Coenzyme A + Palmitoyl-ACP (n-C16:0ACP) <-> acyl carrier protein + Palmitoyl-CoA (n-C16:0CoA)  (cytosol)
   Genes: g.559.peg.2206

12. stearyl-ACP[acyl-carrier-protein] transferase
   Coenzyme A + Octadecanoyl-ACP (n-C18:0ACP) <-> acyl carrier protein + Stearoyl-CoA (n-C18:0CoA)  (cytosol)
   Genes: g.559.peg.2206

13. tetradecanoyl-ACP[acyl-carrier-protein] transferase
   Coenzyme A + Myristoyl-ACP (n-C14:0ACP) <-> acyl carrier protein + Tetradecanoyl-CoA (n-C14:0CoA)  (cytosol)
   Genes: g.559.peg.2206

14. myristoyl-1-acylglycerol-3-phosphate O-acyltransferase
   1-tetradecanoyl-sn-glycerol 3-phosphate + Tetradecanoyl-CoA (n-C14:0CoA) -> Coenzyme A + 1,2-ditetradecanoyl-sn-glycerol 3-phosphate  (cytosol)
   Genes: g.559.peg.686

15. CDP-diacylglycerol synthetase (n-C14:0), EC 2.7.7.41
   CTP + proton + 1,2-ditetradecanoyl-sn-glycerol 3-phosphate -> CDP-1,2-ditetradecanoylglycerol + Diphosphate  (cytosol)
   Genes: g.559.peg.2332

16. Phosphatidylserine syntase (n-C14:0)
   CDP-1,2-ditetradecanoylglycerol + L-serine -> CMP + proton + phosphatidylserine (ditetradecanoyl, n-C14:0)  (cytosol)
   Genes: g.559.peg.569

17. Phosphatidylserine decarboxylase (n-C14:0)
   proton + phosphatidylserine (ditetradecanoyl, n-C14:0) -> carbon dioxide + phosphatidylethanolamine (ditetradecanoyl, n-C14:0)  (cytosol)
   Genes: g.559.peg.37

18. stearoyl-1-acylglycerol-3-phosphate O-acyltransferase
   1-octadecanoyl-sn-glycerol 3-phosphate + Stearoyl-CoA (n-C18:0CoA) -> Coenzyme A + 1,2-dioctadecanoyl-sn-glycerol 3-phosphate  (cytosol)
   Genes: g.559.peg.686

19. CDP-diacylglycerol synthetase (n-C18:0), EC 2.7.7.41
   CTP + proton + 1,2-dioctadecanoyl-sn-glycerol 3-phosphate -> CDP-1,2-dioctadecanoylglycerol + Diphosphate  (cytosol)
   Genes: g.559.peg.2332

20. Phosphatidylglycerol synthase (n-C18:0), EC 2.7.8.5
   CDP-1,2-dioctadecanoylglycerol + Glycerol 3-phosphate -> CMP + proton + Phosphatidylglycerophosphate (dioctadecanoyl, n-C18:0)  (cytosol)

21. phosphatidylglycerol phosphate phosphatase (n-C18:0), EC 3.1.3.27
   Water + Phosphatidylglycerophosphate (dioctadecanoyl, n-C18:0) -> Phosphatidylglycerol (dioctadecanoyl, n-C18:0) + hydrogenphosphate  (cytosol)

22. stearoyl-cardiolipin synthase
   2 Phosphatidylglycerol (dioctadecanoyl, n-C18:0) <-> cardiolipin (tetraoctadecanoyl, n-C18:0) + Glycerol  (cytosol)
   Genes: g.559.peg.267 or g.559.peg.1718

23. myristoyl-cardiolipin synthase
   2 Phosphatidylglycerol (ditetradecanoyl, n-C14:0) <-> cardiolipin (tetratetradecanoyl, n-C14:0) + Glycerol  (cytosol)
   Genes: g.559.peg.267 or g.559.peg.1718

24. palmitoyl-cardiolipin synthase
   2 Phosphatidylglycerol (dihexadecanoyl, n-C16:0) <-> cardiolipin (tetrahexadecanoyl, n-C16:0) + Glycerol  (cytosol)
   Genes: g.559.peg.267 or g.559.peg.1718

25. anteisopentadecanoyl-cardiolipin synthase
   2 Phosphatidylglycerol (12-methyl-tetradecanoyl, anteiso-C15) <-> cardiolipin (12-methyl-tetradecanoyl, anteiso-C15) + Glycerol  (cytosol)
   Genes: g.559.peg.267 or g.559.peg.1718

26. anteisoheptadecanoyl-cardiolipin synthase
   2 Phosphatidylglycerol (14-methyl-hexadecanoyl, anteiso-C17) <-> cardiolipin (14-methyl-hexadecanoyl, anteiso-C17) + Glycerol  (cytosol)
   Genes: g.559.peg.267 or g.559.peg.1718

27. isotetradecanoyl-cardiolipin synthase
   2 Phosphatidylglycerol (12-methyltridecanoyl, iso-C14) <-> cardiolipin (12-methyl-tridecanoyl, iso-C14) + Glycerol  (cytosol)
   Genes: g.559.peg.267 or g.559.peg.1718

28. isopentadecanoyl-cardiolipin synthase
   2 Phosphatidylglycerol (13-methyltetradecanoyl, iso-C15) <-> cardiolipin (13-methyl-tetradecanoyl, iso-C15) + Glycerol  (cytosol)
   Genes: g.559.peg.267 or g.559.peg.1718

29. isohexadecanoyl-cardiolipin synthase
   2 Phosphatidylglycerol (14-methylpentadecanoyl, iso-C16) <-> cardiolipin (14-methyl-pentadecanoyl, iso-C16) + Glycerol  (cytosol)
   Genes: g.559.peg.267 or g.559.peg.1718

30. isoheptadecanoyl-cardiolipin synthase
   2 Phosphatidylglycerol (15-methyl-hexadecanoyl, iso-C17) <-> cardiolipin (15-methyl-hexadecanoyl, iso-C17) + Glycerol  (cytosol)
   Genes: g.559.peg.267 or g.559.peg.1718

31. Phosphatidylserine syntase (n-C18:0), EC 2.7.8.8
   CDP-1,2-dioctadecanoylglycerol + L-serine -> CMP + proton + phosphatidylserine (dioctadecanoyl, n-C18:0)  (cytosol)
   Genes: g.559.peg.569

32. Phosphatidylserine decarboxylase (n-C18:0), EC 4.1.1.65
   proton + phosphatidylserine (dioctadecanoyl, n-C18:0) -> carbon dioxide + phosphatidylethanolamine (dioctadecanoyl, n-C18:0)  (cytosol)
   Genes: g.559.peg.37

33. palmitoyl-1-acylglycerol-3-phosphate O-acyltransferase
   1-hexadecanoyl-sn-glycerol 3-phosphate + Palmitoyl-CoA (n-C16:0CoA) -> Coenzyme A + 1,2-dihexadecanoyl-sn-glycerol 3-phosphate  (cytosol)
   Genes: g.559.peg.686

34. CDP-diacylglycerol synthetase (n-C16:0), EC 2.7.7.41
   CTP + proton + 1,2-dihexadecanoyl-sn-glycerol 3-phosphate -> CDP-1,2-dihexadecanoylglycerol + Diphosphate  (cytosol)
   Genes: g.559.peg.2332

35. Phosphatidylserine syntase (n-C16:0), EC 2.7.8.8
   CDP-1,2-dihexadecanoylglycerol + L-serine -> CMP + proton + phosphatidylserine (dihexadecanoyl, n-C16:0)  (cytosol)
   Genes: g.559.peg.569

36. Phosphatidylserine decarboxylase (n-C16:0), EC 4.1.1.65
   proton + phosphatidylserine (dihexadecanoyl, n-C16:0) -> carbon dioxide + phosphatidylethanolamine (dihexadecanoyl, n-C16:0)  (cytosol)
   Genes: g.559.peg.37

37. isotetradecanoyl-1-acylglycerol-3-phosphate O-acyltransferase
   1-isotetradecanoyl-sn-glycerol 3-phosphate (12-methyl-tridecanoyl, iso-C14) + fa1coa,Iso-C14:0 CoA Isotetradecanoyl-CoA -> Coenzyme A + proton + 1,2-diisotetradecanoyl-sn-glycerol 3-phosphate (12-methyl-tridecanoyl, iso-C14)  (cytosol)
   Genes: g.559.peg.686

38. isotetradecanoyl-phosphatidate cytidylyltransferase
   CTP + proton + 1,2-diisotetradecanoyl-sn-glycerol 3-phosphate (12-methyl-tridecanoyl, iso-C14) -> CDP-1,2-diisotetradecanoylglycerol (12-methyl-tridecanoyl, iso-C14) + Diphosphate  (cytosol)
   Genes: g.559.peg.2332

39. isotetradecanoyl-CDPdiacylglycerol-serine O-phosphatidyltransferase
   CDP-1,2-diisotetradecanoylglycerol (12-methyl-tridecanoyl, iso-C14) + L-serine -> CMP + proton + Phosphatidylserine (12-methyl-tridecanoyl, iso-C14)  (cytosol)
   Genes: g.559.peg.569

40. isotetradecanoyl-phosphatidylserine decarboxylase
   proton + Phosphatidylserine (12-methyl-tridecanoyl, iso-C14) -> carbon dioxide + Phosphatidylethanolamine (12-methyl-tridecanoyl, iso-C14)  (cytosol)
   Genes: g.559.peg.37

41. isopentadecanoyl-1-acylglycerol-3-phosphate O-acyltransferase
   1-isopentadecanoyl-sn-glycerol 3-phosphate (13-methyl-tetradecanoyl, iso-C15) + fa3coa,Iso-C15:0 CoA Isopentadecanoyl-CoA -> Coenzyme A + proton + 1,2-diisopentadecanoyl-sn-glycerol 3-phosphate (13-methyl-tetradecanoyl, iso-C15)  (cytosol)
   Genes: g.559.peg.686

42. isopentadecanoyl-phosphatidate cytidylyltransferase
   CTP + proton + 1,2-diisopentadecanoyl-sn-glycerol 3-phosphate (13-methyl-tetradecanoyl, iso-C15) -> CDP-1,2-diisopentadecanoylglycerol (13-methyl-tetradecanoyl, iso-C15) + Diphosphate  (cytosol)
   Genes: g.559.peg.2332

43. isopentadecanoyl-CDPdiacylglycerol-serine O-phosphatidyltransferase
   CDP-1,2-diisopentadecanoylglycerol (13-methyl-tetradecanoyl, iso-C15) + L-serine -> CMP + proton + Phosphatidylserine (13-methyl-tetradecanoyl, iso-C15)  (cytosol)
   Genes: g.559.peg.569

44. isopentadecanoyl-phosphatidylserine decarboxylase
   proton + Phosphatidylserine (13-methyl-tetradecanoyl, iso-C15) -> carbon dioxide + Phosphatidylethanolamine (13-methyl-tetradecanoyl, iso-C15)  (cytosol)
   Genes: g.559.peg.37

45. isoheptadecanoyl-1-acylglycerol-3-phosphate O-acyltransferase
   1-isoheptadecanoyl-sn-glycerol 3-phosphate (15-methyl-hexadecanoyl, iso-C17) + fa11coa, Iso-C17:0 CoA Isoheptadecanoyl-CoA -> Coenzyme A + 1,2-diisoheptadecanoyl-sn-glycerol 3-phosphate (15-methyl-hexadecanoyl, iso-C17)  (cytosol)
   Genes: g.559.peg.686

46. isoheptadecanoyl-phosphatidate cytidylyltransferase
   CTP + proton + 1,2-diisoheptadecanoyl-sn-glycerol 3-phosphate (15-methyl-hexadecanoyl, iso-C17) -> CDP-1,2-diisoheptadecanoylglycerol (15-methyl-hexadecanoyl, iso-C17) + Diphosphate  (cytosol)
   Genes: g.559.peg.2332

47. isoheptadecanoyl-CDPdiacylglycerolsn-glycerol-3-phosphate 3-phosphatidyltransferase
   CDP-1,2-diisoheptadecanoylglycerol (15-methyl-hexadecanoyl, iso-C17) + Glycerol 3-phosphate -> CMP + proton + Phosphatidylglycerophosphate (15-methyl-hexadecanoyl, iso-C17)  (cytosol)
   Genes: unknown gene

48. isoheptadecanoyl-Phosphatidylglycerophosphate phosphohydrolase
   Water + Phosphatidylglycerophosphate (15-methyl-hexadecanoyl, iso-C17) -> Phosphatidylglycerol (15-methyl-hexadecanoyl, iso-C17) + hydrogenphosphate  (cytosol)
   Genes: unknown gene

49. isoheptadecanoyl-CDPdiacylglycerol-serine O-phosphatidyltransferase
   CDP-1,2-diisoheptadecanoylglycerol (15-methyl-hexadecanoyl, iso-C17) + L-serine -> CMP + proton + Phosphatidylserine (15-methyl-hexadecanoyl, iso-C17)  (cytosol)
   Genes: g.559.peg.569

50. isoheptadecanoyl-phosphatidylserine decarboxylase
   proton + Phosphatidylserine (15-methyl-hexadecanoyl, iso-C17) -> carbon dioxide + Phosphatidylethanolamine (15-methyl-hexadecanoyl, iso-C17)  (cytosol)
   Genes: g.559.peg.37

51. isoheptadecanoyl-glycerol-3-phosphate O-acyltransferase
   Glycerol 3-phosphate + fa11coa, Iso-C17:0 CoA Isoheptadecanoyl-CoA -> 1-isoheptadecanoyl-sn-glycerol 3-phosphate (15-methyl-hexadecanoyl, iso-C17) + Coenzyme A  (cytosol)
   Genes: unknown gene

52. isohexadecanoyl-1-acylglycerol-3-phosphate O-acyltransferase
   1-isohexadecanoyl-sn-glycerol 3-phosphate (14-methyl-pentadecanoyl, iso-C16) + fa6coa,Iso-C16:0 CoA Isohexadecanoyl-CoA -> Coenzyme A + proton + 1,2-diisohexadecanoyl-sn-glycerol 3-phosphate (14-methyl-pentadecanoyl, iso-C16)  (cytosol)
   Genes: g.559.peg.686

53. isohexadecanoyl-phosphatidate cytidylyltransferase
   CTP + proton + 1,2-diisohexadecanoyl-sn-glycerol 3-phosphate (14-methyl-pentadecanoyl, iso-C16) -> CDP-1,2-diisohexadecanoylglycerol (14-methyl-pentadecanoyl, iso-C16) + Diphosphate  (cytosol)
   Genes: g.559.peg.2332

54. isohexadecanoyl-CDPdiacylglycerol-serine O-phosphatidyltransferase
   CDP-1,2-diisohexadecanoylglycerol (14-methyl-pentadecanoyl, iso-C16) + L-serine -> CMP + proton + Phosphatidylserine (14-methyl-pentadecanoyl, iso-C16)  (cytosol)
   Genes: g.559.peg.569

55. isohexadecanoyl-phosphatidylserine decarboxylase
   proton + Phosphatidylserine (14-methyl-pentadecanoyl, iso-C16) -> carbon dioxide + Phosphatidylethanolamine (14-methyl-pentadecanoyl, iso-C16)  (cytosol)
   Genes: g.559.peg.37

56. anteisopentadecanoyl-1-acylglycerol-3-phosphate O-acyltransferase
   1-anteisopentadecanoyl-sn-glycerol 3-phosphate (12-methyl-tetradecanoyl, anteiso-C15) + fa4coa,Anteiso-C15:0 CoA Anteisopentadecanoyl-CoA -> Coenzyme A + proton + 1,2-dianteisopentadecanoyl-sn-glycerol 3-phosphate (12-methyl-tetradecanoyl, anteiso-C15)  (cytosol)
   Genes: g.559.peg.686

57. anteisopentadecanoyl-phosphatidate cytidylyltransferase
   CTP + proton + 1,2-dianteisopentadecanoyl-sn-glycerol 3-phosphate (12-methyl-tetradecanoyl, anteiso-C15) -> CDP-1,2-dianteisopentadecanoylglycerol (12-methyl-tetradecanoyl, anteiso-C15) + Diphosphate  (cytosol)
   Genes: g.559.peg.2332

58. anteisopentadecanoyl-CDPdiacylglycerol-serine O-phosphatidyltransferase
   CDP-1,2-dianteisopentadecanoylglycerol (12-methyl-tetradecanoyl, anteiso-C15) + L-serine -> CMP + proton + Phosphatidylserine (12-methyl-tetradecanoyl, anteiso-C15)  (cytosol)
   Genes: g.559.peg.569

59. anteisopentadecanoyl-phosphatidylserine decarboxylase
   proton + Phosphatidylserine (12-methyl-tetradecanoyl, anteiso-C15) -> carbon dioxide + Phosphatidylethanolamine (12-methyl-tetradecanoyl, anteiso-C15)  (cytosol)
   Genes: g.559.peg.37

60. anteisoheptadecanoyl-1-acylglycerol-3-phosphate O-acyltransferase
   1-anteisoheptadecanoyl-sn-glycerol 3-phosphate (14-methyl-hexadecanoyl, anteiso-C17) + fa12coa,Anteiso-C17:0 CoA Anteisoheptadecanoyl-CoA -> Coenzyme A + 1,2-dianteisoheptadecanoyl-sn-glycerol 3-phosphate (14-methyl-hexadecanoyl, anteiso-C17)  (cytosol)
   Genes: g.559.peg.686

61. anteisoheptadecanoyl-phosphatidate cytidylyltransferase
   CTP + proton + 1,2-dianteisoheptadecanoyl-sn-glycerol 3-phosphate (14-methyl-hexadecanoyl, anteiso-C17) -> CDP-1,2-dianteisoheptadecanoylglycerol (14-methyl-hexadecanoyl, anteiso-C17) + Diphosphate  (cytosol)
   Genes: g.559.peg.2332

62. anteisoheptadecanoyl-CDPdiacylglycerolsn-glycerol-3-phosphate 3-phosphatidyltransferase
   CDP-1,2-dianteisoheptadecanoylglycerol (14-methyl-hexadecanoyl, anteiso-C17) + Glycerol 3-phosphate -> CMP + proton + Phosphatidylglycerophosphate (14-methyl-hexadecanoyl, anteiso-C17)  (cytosol)
   Genes: unknown gene

63. anteisoheptadecanoyl-Phosphatidylglycerophosphate phosphohydrolase
   Water + Phosphatidylglycerophosphate (14-methyl-hexadecanoyl, anteiso-C17) -> Phosphatidylglycerol (14-methyl-hexadecanoyl, anteiso-C17) + hydrogenphosphate  (cytosol)
   Genes: unknown gene

64. anteisoheptadecanoyl-CDPdiacylglycerol-serine O-phosphatidyltransferase
   CDP-1,2-dianteisoheptadecanoylglycerol (14-methyl-hexadecanoyl, anteiso-C17) + L-serine -> CMP + proton + Phosphatidylserine (14-methyl-hexadecanoyl, anteiso-C17)  (cytosol)
   Genes: g.559.peg.569

65. anteisoheptadecanoyl-phosphatidylserine decarboxylase
   proton + Phosphatidylserine (14-methyl-hexadecanoyl, anteiso-C17) -> carbon dioxide + Phosphatidylethanolamine (14-methyl-hexadecanoyl, anteiso-C17)  (cytosol)
   Genes: g.559.peg.37

66. anteisoheptadecanoyl-glycerol-3-phosphate O-acyltransferase
   fa12coa,Anteiso-C17:0 CoA Anteisoheptadecanoyl-CoA + Glycerol 3-phosphate -> 1-anteisoheptadecanoyl-sn-glycerol 3-phosphate (14-methyl-hexadecanoyl, anteiso-C17) + Coenzyme A  (cytosol)
   Genes: unknown gene

67. CDP-diacylglycerol synthetase (n-C12:0), EC 2.7.7.41
   CTP + proton + 1,2-didodecanoyl-sn-glycerol 3-phosphate -> CDP-1,2-didodecanoylglycerol + Diphosphate  (cytosol)
   Genes: g.559.peg.2332

68. Phosphatidylserine syntase (n-C12:0), EC 2.7.8.8
   CDP-1,2-didodecanoylglycerol + L-serine -> CMP + proton + phosphatidylserine (didodecanoyl, n-C12:0)  (cytosol)
   Genes: g.559.peg.569

69. Phosphatidylserine decarboxylase (n-C12:0), EC 4.1.1.65
   proton + phosphatidylserine (didodecanoyl, n-C12:0) -> carbon dioxide + phosphatidylethanolamine (didodecanoyl, n-C12:0)  (cytosol)
   Genes: g.559.peg.37

70. 1-tetradec-7-enoyl-sn-glycerol 3-phosphate O-acyltransferase (n-C14:1), EC 2.3.1.51
   1-tetradec-7-enoyl-sn-glycerol 3-phosphate + cis-tetradec-7-enoyl-[acyl-carrier protein] (n-C14:1) -> acyl carrier protein + 1,2-ditetradec-7-enoyl-sn-glycerol 3-phosphate  (cytosol)
   Genes: g.559.peg.686

71. CDP-diacylglycerol synthetase (n-C14:1), EC 2.7.7.41
   CTP + proton + 1,2-ditetradec-7-enoyl-sn-glycerol 3-phosphate -> CDP-1,2-ditetradec-7-enoylglycerol + Diphosphate  (cytosol)
   Genes: g.559.peg.2332

72. Phosphatidylserine syntase (n-C14:1)
   CDP-1,2-ditetradec-7-enoylglycerol + L-serine -> CMP + proton + phosphatidylserine (ditetradec-7-enoyl, n-C14:1)  (cytosol)
   Genes: g.559.peg.569

73. Phosphatidylserine decarboxylase (n-C14:1)
   proton + phosphatidylserine (ditetradec-7-enoyl, n-C14:1) -> carbon dioxide + phosphatidylethanolamine (ditetradec-7-enoyl, n-C14:1)  (cytosol)
   Genes: g.559.peg.37

74. 1-hexadecanoyl-sn-glycerol 3-phosphate O-acyltransferase (n-C16:0), EC 2.3.1.51
   1-hexadecanoyl-sn-glycerol 3-phosphate + Palmitoyl-ACP (n-C16:0ACP) -> acyl carrier protein + 1,2-dihexadecanoyl-sn-glycerol 3-phosphate  (cytosol)
   Genes: g.559.peg.686

75. 1-hexadec-7-enoyl-sn-glycerol 3-phosphate O-acyltransferase (n-C16:1), EC 2.3.1.51
   1-hexadec-9-enoyl-sn-glycerol 3-phosphate + cis-hexadec-9-enoyl-[acyl-carrier protein] (n-C16:1) -> acyl carrier protein + 1,2-dihexadec-9-enoyl-sn-glycerol 3-phosphate  (cytosol)
   Genes: g.559.peg.686

76. CDP-diacylglycerol synthetase (n-C16:1), EC 2.7.7.41
   CTP + proton + 1,2-dihexadec-9-enoyl-sn-glycerol 3-phosphate -> CDP-1,2-dihexadec-9-enoylglycerol + Diphosphate  (cytosol)
   Genes: g.559.peg.2332

77. Phosphatidylserine syntase (n-C16:1), EC 2.7.8.8
   CDP-1,2-dihexadec-9-enoylglycerol + L-serine -> CMP + proton + phosphatidylserine (dihexadec-9-enoyl, n-C16:1)  (cytosol)
   Genes: g.559.peg.569

78. Phosphatidylserine decarboxylase (n-C16:1), EC 4.1.1.65
   proton + phosphatidylserine (dihexadec-9-enoyl, n-C16:1) -> carbon dioxide + phosphatidylethanolamine (dihexadec-9enoyl, n-C16:1)  (cytosol)
   Genes: g.559.peg.37

79. 1-octadec-7-enoyl-sn-glycerol 3-phosphate O-acyltransferase (n-C18:1), EC 2.3.1.51
   1-octadec-11-enoyl-sn-glycerol 3-phosphate + cis-octadec-11-enoyl-[acyl-carrier protein] (n-C18:1) -> acyl carrier protein + 1,2-dioctadec-11-enoyl-sn-glycerol 3-phosphate  (cytosol)
   Genes: g.559.peg.686

80. CDP-diacylglycerol synthetase (n-C18:1), EC 2.7.7.41
   CTP + proton + 1,2-dioctadec-11-enoyl-sn-glycerol 3-phosphate -> CDP-1,2-dioctadec-11-enoylglycerol + Diphosphate  (cytosol)
   Genes: g.559.peg.2332

81. Phosphatidylserine syntase (n-C18:1), EC 2.7.8.8
   CDP-1,2-dioctadec-11-enoylglycerol + L-serine -> CMP + proton + phosphatidylserine (dioctadec-11-enoyl, n-C18:1)  (cytosol)
   Genes: g.559.peg.569

82. Phosphatidylserine decarboxylase (n-C18:1), EC 4.1.1.65
   proton + phosphatidylserine (dioctadec-11-enoyl, n-C18:1) -> carbon dioxide + phosphatidylethanolamine (dioctadec-11-enoyl, n-C18:1)  (cytosol)
   Genes: g.559.peg.37

83. glycerol-3-phosphate acyltransferase (C14:0), EC 2.3.1.15
   Glycerol 3-phosphate + Myristoyl-ACP (n-C14:0ACP) -> 1-tetradecanoyl-sn-glycerol 3-phosphate + acyl carrier protein  (cytosol)

84. 1-tetradecanoyl-sn-glycerol 3-phosphate O-acyltransferase (n-C14:0), EC 2.3.1.51
   1-tetradecanoyl-sn-glycerol 3-phosphate + Myristoyl-ACP (n-C14:0ACP) -> acyl carrier protein + 1,2-ditetradecanoyl-sn-glycerol 3-phosphate  (cytosol)
   Genes: g.559.peg.686

85. glycerol-3-phosphate acyltransferase (C18:0), EC 2.3.1.15
   Glycerol 3-phosphate + Octadecanoyl-ACP (n-C18:0ACP) -> 1-octadecanoyl-sn-glycerol 3-phosphate + acyl carrier protein  (cytosol)

86. 1-octadecanoyl-sn-glycerol 3-phosphate O-acyltransferase (n-C18:0), EC 2.3.1.51
   1-octadecanoyl-sn-glycerol 3-phosphate + Octadecanoyl-ACP (n-C18:0ACP) -> acyl carrier protein + 1,2-dioctadecanoyl-sn-glycerol 3-phosphate  (cytosol)
   Genes: g.559.peg.686

87. glycerol-3-phosphate cytidylyltransferase, EC 2.7.7.39
   CTP + Glycerol 3-phosphate + proton -> CDPglycerol + Diphosphate  (cytosol)
   Genes: g.559.peg.44

88. Glycerol-3-Phosphate Dehydrogenase (NAD), EC 1.1.1.8, 1.1.1.94
   Glycerol 3-phosphate + Nicotinamide adenine dinucleotide <-> Dihydroxyacetone phosphate + proton + Nicotinamide adenine dinucleotide - reduced  (cytosol)
   Genes: g.559.peg.96 or g.559.peg.96

89. Alkaline Phosphatase, EC 3.1.3, 3.1.3.1, 3.1.3.2
   Dihydroxyacetone phosphate + Water -> glycerone + hydrogenphosphate  (cytosol)
   Genes: g.559.peg.2298 or g.559.peg.385

90. glycerol-3-phosphate dehydrogenase (NADP), EC 1.1.1.94
   Glycerol 3-phosphate + Nicotinamide adenine dinucleotide phosphate <-> Dihydroxyacetone phosphate + proton + Nicotinamide adenine dinucleotide phosphate - reduced  (cytosol)
   Genes: g.559.peg.96 or g.559.peg.96

91. Phosphoethanolamine Cytidyltransferase, EC 2.7.7.14
   CTP + O-phosphonatoethanaminium(1-) + proton -> CDP-ethanolamine(1-) + Diphosphate  (cytosol)
   Genes: g.559.peg.1045

Genes: g.559.peg.2206, g.559.peg.686, g.559.peg.2298, g.559.peg.385, g.559.peg.267, g.559.peg.1718, g.559.peg.2332, g.559.peg.44, g.559.peg.96, g.559.peg.1045, g.559.peg.37, g.559.peg.569